One subsystem of Bacteroides_36 (cgj-tang/MAMBO_MCMC_run), a genome-scale metabolic model of an organism or community that the file does not name: 14 reactions and 18 genes.
The model file names no subsystems; reactions are grouped by the subsystem or pathway that their identifiers have in BiGG, VMH, KEGG or MetaCyc, so a group may be only a fragment of its pathway.

reaction | equation | compartment | EC | gene rule | PMID
2-Phospho-D-glycerate hydro-lyase | 2-Phospho-D-glycerate <=> H2O + Phosphoenolpyruvate | cytosol_0 | 4.2.1.11 | kb|g.1754.peg.520 | -
ATP:pyruvate O2-phosphotransferase | ATP + Pyruvate <=> ADP + Phosphoenolpyruvate | cytosol_0 | 2.7.1.40 | kb|g.1754.peg.2747 | -
alpha-D-Glucose 1-phosphate 1,6-phosphomutase | Glucose-1-phosphate <=> D-glucose-6-phosphate | cytosol_0 | 5.4.2.2, 5.4.2.5 | kb|g.1754.peg.1219 | -
alpha-D-Glucose 6-phosphate ketol-isomerase | D-glucose-6-phosphate <=> beta-D-Glucose 6-phosphate | cytosol_0 | 5.1.3.15, 5.3.1.9 | kb|g.1754.peg.553 | -
beta-D-Glucose 6-phosphate ketol-isomerase | beta-D-Glucose 6-phosphate <=> D-fructose-6-phosphate | cytosol_0 | 5.3.1.9 | kb|g.1754.peg.553 | -
ATP:D-glucose 6-phosphotransferase | ATP + beta-D-Glucose <=> ADP + beta-D-Glucose 6-phosphate | cytosol_0 | 2.7.1.1, 2.7.1.2 | kb|g.1754.peg.1476 | -
alpha-D-Glucose 1-epimerase | D-Glucose <=> beta-D-Glucose | cytosol_0 | 5.1.3.3 | (kb|g.1754.peg.1503) or (kb|g.1754.peg.1038) | -
pyruvate:thiamin diphosphate acetaldehydetransferase | Pyruvate + TPP + H+ => CO2 + 2-Hydroxyethyl-ThPP | cytosol_0 | 1.2.4.1, 2.2.1.6, 4.1.1.1 | (kb|g.1754.peg.1253) and (kb|g.1754.peg.1375) | -
D-Glyceraldehyde-3-phosphate:NAD+ oxidoreductase(phosphorylating) | NAD + Phosphate + Glyceraldehyde3-phosphate <=> NADH + 1,3-Bisphospho-D-glycerate | cytosol_0 | 1.2.1.12, 1.2.1.59 | kb|g.1754.peg.1311 | -
ATP:3-phospho-D-glycerate 1-phosphotransferase | ATP + H+ + 3-Phosphoglycerate <=> ADP + 1,3-Bisphospho-D-glycerate | cytosol_0 | 2.7.2.3 | kb|g.1754.peg.1757 | -
Ethanol:NAD+ oxidoreductase | NAD + Ethanol <=> NADH + H+ + Acetaldehyde | cytosol_0 | 1.1.1.1, 1.1.1.71 | (kb|g.1754.peg.194) or (kb|g.1754.peg.953) or (kb|g.1754.peg.785) | -
2-Phospho-D-glycerate 2,3-phosphomutase | 2-Phospho-D-glycerate <=> 3-Phosphoglycerate | cytosol_0 | 5.4.2.1, 5.4.2.11, 5.4.2.12 | (kb|g.1754.peg.2032) or (kb|g.1754.peg.2370) | -
ATP:oxaloacetate carboxy-lyase (transphosphorylating) | ATP + Oxaloacetate + H+ => ADP + CO2 + Phosphoenolpyruvate | cytosol_0 | 4.1.1.49 | kb|g.1754.peg.403 | -
D-Glyceraldehyde-3-phosphate ketol-isomerase | Glyceraldehyde3-phosphate <=> Glycerone-phosphate | cytosol_0 | 5.3.1.1 | kb|g.1754.peg.2675 | -

Subsystem: Glycolysis / Gluconeogenesis